bsubtilis (hollowjellyfish0405/GEM-Analysis-gapseq-AlphaGEM-Zebrafish): sucrose biosynthesis II
Organism: an organism or community that the file does not name
16 reactions and 8 genes.

reaction | equation | compartment | EC | gene rule | PMID
ATP:D-glucose 6-phosphotransferase | D-Glucose + ATP => H+ + ADP + D-glucose-6-phosphate | cytosol | 2.7.1.1, 2.7.1.2 | sp_P54495_P54495 | -
D-glucose-6-phosphate aldose-ketose-isomerase | D-glucose-6-phosphate <=> D-fructose-6-phosphate | cytosol | 5.3.1.9 | sp_P80860_P80860 | -
beta-D-Glucose 6-phosphate ketol-isomerase | beta-D-Glucose 6-phosphate <=> D-fructose-6-phosphate | cytosol | 5.3.1.9 | sp_P80860_P80860 | -
alpha-D-Glucose 1-phosphate 1,6-phosphomutase | Glucose-1-phosphate <=> D-glucose-6-phosphate | cytosol | 5.4.2.2, 2.7.5.1 | sp_P18159_P18159 | -
alpha-D-Glucose 6-phosphate ketol-isomerase | D-glucose-6-phosphate <=> beta-D-Glucose 6-phosphate | cytosol | 5.3.1.9 | sp_P80860_P80860 | -
alpha-D-glucose 1,6-phosphomutase | Glucose-1-phosphate <=> beta-D-Glucose 6-phosphate | cytosol | 5.4.2.2, 2.7.5.1 | sp_P18159_P18159 | -
D-Ribose 1,5-phosphomutase | Ribose 1-phosphate <=> ribose-5-phosphate | cytosol | 5.4.2.7, 2.7.5.6 | sp_P18159_P18159 or sp_P46353_P46353 | -
ATP:beta-D-glucose 6-phosphotransferase | beta-D-Glucose + ATP => H+ + ADP + beta-D-Glucose 6-phosphate | cytosol | 2.7.1.1, 2.7.1.2 | sp_P54495_P54495 | -
alpha-D-Hexose 1-phosphate 1,6-phosphomutase | alpha-D-Hexose 1-phosphate <=> alpha-D-Hexose 6-phosphate | cytosol | 5.4.2.2, 2.7.5.1 | sp_P18159_P18159 | -
1,4-alpha-D-Glucan:orthophosphate alpha-D-glucosyltransferase | Phosphate + Starch => Glucose-1-phosphate + Amylose | cytosol | 2.4.1.1 | sp_P39123_P39123 | -
UTP:alpha-D-glucose-1-phosphate uridylyltransferase | UTP + Glucose-1-phosphate <=> PPi + UDP-glucose | cytosol | 2.7.7.64, 2.7.7.9 | sp_O31822_O31822 or sp_P42407_P42407 or sp_Q05852_Q05852 | -
glycogen phosphorylase | Phosphate + branching glycogen <=> Glucose-1-phosphate + glycogen(n-1)branch | cytosol | 2.4.1.1 | sp_P39123_P39123 | -
D-Ribose 1,5-phosphomutase | Ribose 1-phosphate <=> alpha-D-Ribose 5-phosphate | cytosol | 5.4.2.7, 2.7.5.6 | sp_P18159_P18159 or sp_P46353_P46353 | -
ATP:alpha-D-glucose 6-phosphotransferase | ATP + ALPHA-D-GLUCOSE => H+ + ADP + 6-O-phosphonato-alpha-D-glucopyranose | cytosol | 2.7.1.1, 2.7.1.2 | sp_P54495_P54495 | -
alpha-D-Glucose 6-phosphate ketol-isomerase | 6-O-phosphonato-alpha-D-glucopyranose <=> 6-O-phosphonato-beta-D-fructofuranose | cytosol | 5.3.1.9 | sp_P80860_P80860 | -
R06185 | Phosphate + Dextrin => Glucose-1-phosphate + Amylose | cytosol | 2.4.1.1 | sp_P39123_P39123 | -

Genes: sp_O31822_O31822, sp_P42407_P42407, sp_Q05852_Q05852, sp_P54495_P54495, sp_P80860_P80860, sp_P18159_P18159, sp_P46353_P46353, sp_P39123_P39123